Butanoate metabolism in Enterococcus faecalis RC73
Subsystem of AGORA2 Enterococcus faecalis RC73, a genome-scale metabolic model of Enterococcus faecalis RC73, version 2.01. It holds 3 reactions and 2 genes.

- (S)-2-Acetolactate + H+ => (R)-Acetoin + CO2 in the cytosol. acetolactate decarboxylase (EC 4.1.1.5), encoded by UOE_RS13000.
- (R)-Acetoin + CoA + NAD+ <=> Acetaldehyde + Acetyl-CoA + H+ + NADH in the cytosol. acetoin dehydrogenase complex (EC 2.3.1.190), no gene assigned.
- ATP + Butyrate <=> ADP + Butanoyl phosphate in the cytosol. Butyrate kinase, reversible (EC 2.7.2.7), encoded by UOE_RS14920.